Fatty Acid Metabolism in an organism or community that the file does not name
Subsystem of SRR9206022.asm1 (Gibbons-Lab/2021_microbiome_course_data), a genome-scale metabolic model of an organism or community that the file does not name. It holds 40 reactions and 12 genes.
The model file names no subsystems; reactions are grouped by the subsystem or pathway that their identifiers have in BiGG, VMH, KEGG or MetaCyc, so a group may be only a fragment of its pathway.

reaction | equation | compartment | EC | gene rule | PMID
ECOAH38: 3 hydroxyacyl CoA dehydratase  3 hydroxy  4Z  decenyl CoA | 3 Hydroxy 4Z decenoyl CoA <-> 2 trans 4 cis decadienoyl CoA + H2O | cytosol | - | k141_671_23 | -
FACOAE1829Z12Z: Linoleoyl-CoA hydrolase (18:2(9Z,12Z)) | H2O + Linoleic coenzyme A -> CoA + H+ + Linoleic acid (all cis C18:2) n-6 | cytosol | 3.1.2.2 | - | -
FACOAL141: Fatty acid  CoA ligase  tetradecenoate | ATP + CoA + Tetradecenoate (n-C14:1) -> AMP + Diphosphate + Tetradecenoyl-CoA (n-C14:1CoA) | cytosol | 6.2.1.3 | k141_398_193 or k141_655_21 or k141_655_77 or k141_865_15 or k141_943_69 | -
FACOAL60i: Fatty acid  CoA ligase  hexanoate | ATP + CoA + Hexanoate (n-C6:0) -> AMP + Hexanoyl-CoA (n-C6:0CoA) + Diphosphate | cytosol | - | k141_655_21 | -
FACOALP100t2pp: Fatty acid  CoA ligase  Phenyl decanoate transport via vectoral Co A coupling | ATP [cytosol] + CoA [cytosol] + H+ [periplasm] + 10 Phenyldecanoic acid [periplasm] -> AMP [cytosol] + H+ [cytosol] + Phenyl Decanoyl CoA Phe C100CoA [cytosol] + Diphosphate [cytosol] | several | - | k141_655_21 or k141_815_193 | -
ACOAD12f: Acyl CoA dehydrogenase  Phenyldecanoyl CoA | FAD + Phenyl Decanoyl CoA Phe C100CoA + 2 H+ <-> FADH2 + Phenyl deca 2 enoyl CoA | cytosol | - | k141_859_46 | -
FACOALP50t2pp: Fatty acid  CoA ligase  Phenyl pentanoate transport via vectoral Co A coupling | ATP [cytosol] + CoA [cytosol] + H+ [periplasm] + 5 phenylvaleric acid [periplasm] -> AMP [cytosol] + H+ [cytosol] + Diphosphate [cytosol] + Phenyl Pentanoyl CoA Phe C50CoA [cytosol] | several | - | k141_655_21 or k141_815_193 | -
ACOAD17f: Acyl CoA dehydrogenase  Phenylpentanoyl CoA | FAD + Phenyl Pentanoyl CoA Phe C50CoA + 2 H+ <-> FADH2 + Phenyl pent 2 enoyl CoA | cytosol | - | k141_859_46 | -
FACOALP60t2pp: Fatty acid  CoA ligase  Phenyl hexanoate transport via vectoral Co A coupling | ATP [cytosol] + CoA [cytosol] + H+ [periplasm] + 6 Phenylhexanoic acid [periplasm] -> AMP [cytosol] + H+ [cytosol] + Phenyl Hexanoyl CoA Phe C160CoA [cytosol] + Diphosphate [cytosol] | several | - | k141_655_21 or k141_815_193 | -
ACOAD16f: Acyl CoA dehydrogenase  Phenylhexanoyl CoA | FAD + Phenyl Hexanoyl CoA Phe C160CoA + 2 H+ <-> FADH2 + Phenyl hexa 2 enoyl CoA | cytosol | - | k141_859_46 | -
FACOALP70t2pp: Fatty acid  CoA ligase  Phenyl heptanoate transport via vectoral Co A coupling | ATP [cytosol] + CoA [cytosol] + H+ [periplasm] + 7 Phenylheptanoic acid [periplasm] -> AMP [cytosol] + H+ [cytosol] + Phenyl Heptanoyl CoA Phe C70CoA [cytosol] + Diphosphate [cytosol] | several | - | k141_655_21 or k141_815_193 | -
ACOAD15f: Acyl CoA dehydrogenase  Phenylheptanoyl CoA | FAD + Phenyl Heptanoyl CoA Phe C70CoA + 2 H+ <-> FADH2 + Phenyl hepta 2 enoyl CoA | cytosol | - | k141_859_46 | -
FACOALP80t2pp: Fatty acid  CoA ligase  Phenyl octanoate transport via vectoral Co A coupling | ATP [cytosol] + CoA [cytosol] + H+ [periplasm] + 8 Phenyloctanoic acid [periplasm] -> AMP [cytosol] + H+ [cytosol] + Phenyl Octanoyl CoA Phe C80CoA [cytosol] + Diphosphate [cytosol] | several | - | k141_655_21 or k141_815_193 | -
ACOAD14f: Acyl CoA dehydrogenase  Phenyloctanoyl CoA | FAD + Phenyl Octanoyl CoA Phe C80CoA + 2 H+ <-> FADH2 + Phenyl octa 2 enoyl CoA | cytosol | - | k141_859_46 | -
FACOALP90t2pp: Fatty acid  CoA ligase  Phenyl nonanoate transport via vectoral Co A coupling | ATP [cytosol] + CoA [cytosol] + H+ [periplasm] + 9 Phenylnonanoic acid [periplasm] -> AMP [cytosol] + H+ [cytosol] + Phenyl nonanoyl CoA Phe C90CoA [cytosol] + Diphosphate [cytosol] | several | - | k141_655_21 or k141_815_193 | -
ACOAD13f: Acyl CoA dehydrogenase  Phenylnonanoyl CoA | FAD + Phenyl nonanoyl CoA Phe C90CoA + 2 H+ <-> FADH2 + Phenyl nona 2 enoyl CoA | cytosol | - | k141_859_46 | -
HACD33i: 3 hydroxyacyl CoA dehydrogenase  3 oxo  4Z  decenyl CoA | 3 Hydroxy 4Z decenoyl CoA + NAD+ -> 3 oxo 4Z decenoyl CoA + H+ + NADH | cytosol | - | - | -
HMR_0260: Palmitoyl Coenzyme A Hydrolase | H2O + Vaccenyl coenzyme A -> CoA + H+ + Vaccenic acid | cytosol | - | - | -
KAT12: Acetyl CoA C acyltransferase  3 oxophenyldecanoyl CoA | 3 Oxophenyldecanoyl CoA + CoA -> Acetyl-CoA + Phenyl Octanoyl CoA Phe C80CoA | cytosol | - | - | -
FAS80_L: Fatty acid synthase  n C80   lumped reaction | Acetyl-CoA + 8 H+ + 3 Malonyl CoA + 6 NADPH -> 3 CO2 + 4 CoA + 2 H2O + 6 NADP+ + Octanoate (n-C8:0) | cytosol | 2.3.1.85 | k141_815_220 | -
FAS100: Fatty acid synthase  n C100 | 3 H+ + Malonyl CoA + 2 NADPH + Octanoate (n-C8:0) -> CO2 + CoA + Decanoate (n-C10:0) + H2O + 2 NADP+ | cytosol | 2.3.1.85 | k141_815_220 | -
FAS120: Fatty acid synthase  n C120 | Decanoate (n-C10:0) + 3 H+ + Malonyl CoA + 2 NADPH -> CO2 + CoA + Dodecanoate (n-C12:0) + H2O + 2 NADP+ | cytosol | 2.3.1.85 | k141_815_220 | -
FAS140: Fatty acid synthase  n C140 | Dodecanoate (n-C12:0) + 3 H+ + Malonyl CoA + 2 NADPH -> CO2 + CoA + H2O + 2 NADP+ + Tetradecanoate (n-C14:0) | cytosol | 2.3.1.85 | k141_599_32 or k141_815_220 | -
FAS160: Fatty acid synthase  n C160 | 3 H+ + Malonyl CoA + 2 NADPH + Tetradecanoate (n-C14:0) -> CO2 + CoA + H2O + Hexadecanoate (n-C16:0) + 2 NADP+ | cytosol | 2.3.1.85 | k141_815_220 | -
FAO2: Fatty acid oxidation (n-C16:0) | ATP + 8 CoA + 7 FAD + 7 H2O + Hexadecanoate (n-C16:0) + 7 NAD+ -> 8 Acetyl-CoA + AMP + 7 FADH2 + 7 H+ + 7 NADH + Diphosphate | cytosol | - | - | -
FAS180: Fatty acid synthase  n C180 | 3 H+ + Hexadecanoate (n-C16:0) + Malonyl CoA + 2 NADPH -> CO2 + CoA + H2O + 2 NADP+ + Octadecanoate (n-C18:0) | cytosol | 2.3.1.85 | k141_815_220 | -
FAS181: Fatty acid synthase  n C181 | 4 H+ + Hexadecanoate (n-C16:0) + Malonyl CoA + 3 NADPH + O2 -> CO2 + CoA + 3 H2O + 3 NADP+ + Octadecenoate (n-C18:1) | cytosol | - | k141_815_220 | -
FAS161: Fatty acid synthase  n C161 | 4 H+ + Malonyl CoA + 3 NADPH + O2 + Tetradecanoate (n-C14:0) -> CO2 + CoA + 3 H2O + Hexadecenoate (n-C16:1) + 3 NADP+ | cytosol | - | k141_815_220 | -
FAO11 | ATP + 8 CoA + 6 FAD + 7 H2O + Hexadecenoate (n-C16:1) + 7 NAD+ -> 8 Acetyl-CoA + AMP + 6 FADH2 + 7 H+ + 7 NADH + Diphosphate | cytosol | - | - | -
HMR_0188: Long-Chain-Fatty-Acid Coenzyme A Ligase | ATP + CoA + Dodecanoate (n-C12:0) -> AMP + Dodecanoyl-CoA (n-C12:0CoA) + Diphosphate | cytosol | - | k141_398_193 or k141_655_21 or k141_655_77 or k141_865_15 | -
KAT13: Acetyl CoA C acyltransferase  3 oxophenylnonanoyl CoA | 3 Oxophenylnonanoyl CoA + CoA -> Acetyl-CoA + Phenyl Heptanoyl CoA Phe C70CoA | cytosol | - | - | -
KAT14: Acetyl CoA C acyltransferase  3 oxophenyloctanoyl CoA | 3 Oxophenyloctanoyl CoA + CoA -> Acetyl-CoA + Phenyl Hexanoyl CoA Phe C160CoA | cytosol | - | - | -
KAT15: Acetyl CoA C acyltransferase  3 oxophenylheptanoyl CoA | 3 Oxophenylheptanoyl CoA + CoA -> Acetyl-CoA + Phenyl Pentanoyl CoA Phe C50CoA | cytosol | - | - | -
MCD: Malonyl-CoA Decarboxylase cytoplasmic | H+ + Malonyl CoA -> Acetyl-CoA + CO2 | cytosol | 4.1.1.9 | k141_1005_5 and k141_930_28 | -
FACOAE50: Fatty acid CoA thioesterase  pentanoate | H2O + Pentanoyl-CoA -> CoA + H+ + Pentanoate | cytosol | - | - | -
FACOAL50i: Fatty acid  CoA ligase  pentanoate | ATP + CoA + Pentanoate -> AMP + Diphosphate + Pentanoyl-CoA | cytosol | - | k141_655_21 | -
FACOAE70: Fatty acid CoA thioesterase  heptanoate | H2O + Heptanoyl-COA -> CoA + H+ + Heptanoate | cytosol | - | - | -
FACOAL_70_c: Acyl-CoA synthetase (7:0) | ATP + CoA + Heptanoate -> AMP + Heptanoyl-COA + Diphosphate | cytosol | - | k141_655_21 or k141_865_15 | -
FACOAE90: Fatty acid CoA thioesterase  nonanoate | H2O + Nonanoyl CoA -> CoA + H+ + Nonanoate | cytosol | - | - | -
FACOAL90i: Fatty acid  CoA ligase  nonanoic acid | ATP + CoA + Nonanoate -> AMP + Nonanoyl CoA + Diphosphate | cytosol | - | k141_655_21 | -